Path2Models BMID000000141439: Valine, leucine and isoleucine degradation
Organism: Rhodopseudomonas palustris (strain ATCC BAA-98 / CGA009)
29 reactions and 68 genes.
The model assigns no subsystems; reactions are grouped by the KEGG pathway of their KEGG reaction, so a group may be only a fragment of its pathway. Arrows are two-way because the pipeline did not curate directions.

- acetoacetate + succinyl-CoA(5-) <-> acetoacetyl-CoA(4-) + succinate(2-) in the intracellular. succinyl-CoA:acetoacetate CoA-transferase (EC 2.8.3.5), encoded by RPA4155 or RPA4156.
- CoA + acetoacetyl-CoA(4-) <-> 2 acetyl-CoA(4-) in the intracellular. Acetyl-CoA:acetyl-CoA C-acetyltransferase (EC 2.3.1.16, 2.3.1.9), encoded by RPA0531 or RPA0817 or RPA1703 or RPA1756 or RPA2304 or RPA3194 or RPA3466 or RPA3715 or RPA4346.
- acetoacetate + acetyl-CoA(4-) <-> (3S)-3-hydroxy-3-methylglutaryl-CoA(5-) in the intracellular. (S)-3-hydroxy-3-methylglutaryl-CoA acetoacetate-lyase (acetyl-CoA-forming) (EC 4.1.3.4), encoded by RPA2540.
- H(+) + ADP + phosphate + 3-methylglutaconyl-CoA <-> ATP + 3-methylbut-2-enoyl-CoA + bicarbonate in the intracellular. 3-Methylcrotonoyl-CoA:carbon-dioxide ligase (ADP-forming) (EC 6.4.1.4), encoded by RPA2538 or RPA2539.
- H(+) + (S)-methylmalonyl-CoA(5-) + ADP + phosphate <-> ATP + bicarbonate + propionyl-CoA(4-) in the intracellular. Propanoyl-CoA:carbon-dioxide ligase (ADP-forming) (EC 6.4.1.3), encoded by RPA3175 or RPA3203.
- CoA + NAD(+) + (S)-methylmalonate semialdehyde <-> NADH(2-) + CO(2) + propionyl-CoA(4-) in the intracellular. (S)-Methylmalonate semialdehyde:NAD+ oxidoreductase (CoA-propanoylating) (EC 1.2.1.27), encoded by RPA3450.
- 2 H(+) + (S)-3-methyl-2-oxovalerate + Thiamine diphosphate <-> CO(2) + 2-Methyl-1-hydroxybutyl-TPP in the intracellular. R07603 (EC 1.2.4.4), encoded by RPA0185 or RPA2863.
- H(+) + [Dihydrolipoyllysine-residue (2-methylpropanoyl)transferase] S-(2-methylbutanoyl)dihydrolipoyllysine + Thiamine diphosphate <-> 2-Methyl-1-hydroxybutyl-TPP + Enzyme N6-(lipoyl)lysine in the intracellular. R07604 (EC 1.2.4.4), encoded by RPA0185 or RPA2863.
- H(+) + NADH(2-) + Enzyme N6-(lipoyl)lysine <-> dihydrolipoylprotein + NAD(+) in the intracellular. enzyme N6-(dihydrolipoyl)lysine:NAD+ oxidoreductase (EC 1.8.1.4), encoded by RPA0185 or RPA2863 or RPA0188 or RPA0189 or RPA1226 or RPA1227 or RPA1228 or RPA2864 or RPA2866 or RPA2867 or RPA3922 or RPA3923.
- dihydrolipoylprotein + 2-methylbutanoyl-CoA <-> CoA + [Dihydrolipoyllysine-residue (2-methylpropanoyl)transferase] S-(2-methylbutanoyl)dihydrolipoyllysine in the intracellular. (S)-2-methylbutanoyl-CoA:enzyme N6-(dihydrolipoyl)lysine S-(2-methylbutanoyl)transferase (EC 2.3.1.168), encoded by RPA0185 or RPA2863.
- 3-hydroxy-2-isobutyrate + NAD(+) <-> H(+) + NADH(2-) + (S)-methylmalonate semialdehyde in the intracellular. 3-Hydroxy-2-methylpropanoate:NAD+ oxidoreductase (EC 1.1.1.31, 1.1.1.35), encoded by RPA0818 or RPA1973 or RPA3446.
- H2O + NAD(+) + (S)-methylmalonate semialdehyde <-> 2 H(+) + NADH(2-) + methylmalonate(2-) in the intracellular. (S)-Methylmalonate semialdehyde:NAD+ oxidoreductase (EC 1.2.1.3), encoded by RPA1206 or RPA2153.
- H(+) + NADH(2-) + 2-methylacetoacetyl-CoA(4-) <-> (2S,3S)-3-hydroxy-2-methylbutanoyl-CoA(4-) + NAD(+) in the intracellular. (2S,3S)-3-hydroxy-2-methylbutanoyl-CoA:NAD+ oxidoreductase (EC 1.1.1.178, 1.1.1.35), encoded by RPA0818.
- H2O + 2-methylbut-2-enoyl-CoA <-> (2S,3S)-3-hydroxy-2-methylbutanoyl-CoA(4-) in the intracellular. (2S,3S)-3-Hydroxy-2-methylbutanoyl-CoA hydro-liase (EC 4.2.1.17), encoded by RPA0383 or RPA0462 or RPA0650 or RPA0818 or RPA1238 or RPA1811 or RPA3447.
- H(+) + NADH(2-) + NH4(+) + 4-methyl-2-oxopentanoate <-> L-leucine zwitterion + H2O + NAD(+) in the intracellular. L-leucine:NAD+ oxidoreductase (deaminating) (EC 1.4.1.9), encoded by RPA4370 or RPA4593.
- 4-methyl-2-oxopentanoate + L-glutamate <-> L-leucine zwitterion + 2-oxoglutarate in the intracellular. L-Leucine:2-oxoglutarate aminotransferase (EC 2.6.1.42, 2.6.1.6, 2.6.1.67), encoded by RPA4370 or RPA4593.
- 3-methyl-2-oxobutanoate + L-glutamate <-> L-valine zwitterion + 2-oxoglutarate in the intracellular. L-Valine:2-oxoglutarate aminotransferase (EC 2.6.1.42, 2.6.1.6), encoded by RPA4370 or RPA4593.
- 2-oxoglutarate + L-isoleucine zwitterion <-> (S)-3-methyl-2-oxovalerate + L-glutamate in the intracellular. L-Isoleucine:2-oxoglutarate aminotransferase (EC 2.6.1.42, 2.6.1.67), encoded by RPA4370 or RPA4593.
- H2O + L-isoleucine zwitterion + dioxygen <-> NH4(+) + hydrogen peroxide + (S)-3-methyl-2-oxovalerate in the intracellular. L-Isoleucine:oxygen oxidoreductase (deaminating) (EC 1.4.3.2), encoded by RPA4370 or RPA4593.
- H(+) + NADH(2-) + NH4(+) + 3-methyl-2-oxobutanoate <-> L-valine zwitterion + H2O + NAD(+) in the intracellular. L-Valine:NAD+ oxidoreductase(deaminating) (EC 1.4.1.23, 1.4.1.9), encoded by RPA4370 or RPA4593.
- 2-oxoglutarate + (S)-3-aminoisobutyric acid zwitterion <-> L-glutamate + (S)-methylmalonate semialdehyde in the intracellular. L-3-amino-isobutanoate:2-oxoglutarate aminotransferase (EC 2.6.1.22), encoded by RPA2323.
- L-alanine zwitterion + (S)-methylmalonate semialdehyde <-> (S)-3-aminoisobutyric acid zwitterion + pyruvate in the intracellular. L-Alanine:3-oxopropanoate aminotransferase (EC 2.6.1.18), encoded by RPA1179.
- H2O + 3-methylbut-2-enoyl-CoA <-> 3-hydroxyisovaleryl-CoA in the intracellular. 3-Hydroxyisopentyl-CoA hydro-lyase (EC 4.2.1.17), encoded by RPA0383 or RPA0462 or RPA0650 or RPA0818 or RPA1238 or RPA1811 or RPA3447.
- H(+) + isovaleryl-CoA + FAD <-> H(+) + FADH2 + 3-methylbut-2-enoyl-CoA in the intracellular. 3-methylbutanoyl-CoA:(acceptor) 2,3-oxidoreductase (EC 1.3.8.4, 1.3.8.7, 1.3.99.10, 1.3.99.3), encoded by RPA1614 or RPA0480 or RPA0481 or RPA0740 or RPA0780 or RPA0816 or RPA0995 or RPA1236 or RPA1612 or RPA1699 or RPA1708 or RPA1709 or RPA1710 or RPA1762 or RPA2137 or RPA3289 or RPA4002 or RPA4553 or RPA4598 or RPA4798 or RPA4799.
- succinyl-CoA(5-) <-> (R)-methylmalonyl-CoA(5-) in the intracellular. (R)-Methylmalonyl-CoA CoA-carbonylmutase (EC 5.4.99.2), encoded by RPA1835 or RPA1837.
- (R)-methylmalonyl-CoA(5-) <-> (S)-methylmalonyl-CoA(5-) in the intracellular. Methylmalonyl-CoA epimerase (EC 5.1.99.1), encoded by RPA2934.
- H2O + methacrylyl-CoA <-> (S)-3-hydroxyisobutyryl-CoA in the intracellular. (S)-3-Hydroxyisobutyryl-CoA hydro-lyase (EC 4.2.1.17), encoded by RPA0383 or RPA0462 or RPA0650 or RPA0818 or RPA1238 or RPA1811 or RPA3447.
- AH2 + methacrylyl-CoA <-> isobutyryl-CoA + an oxidized electron acceptor in the intracellular. 2-methylpropanoyl-CoA:(acceptor) 2,3-oxidoreductase (EC 1.3.8.1, 1.3.8.7, 1.3.99.-, 1.3.99.12), encoded by RPA0480 or RPA0481 or RPA0740 or RPA0780 or RPA0816 or RPA0995 or RPA1236 or RPA1612 or RPA1699 or RPA1708 or RPA1709 or RPA1710 or RPA1762 or RPA2137 or RPA3289 or RPA4002 or RPA4553 or RPA4598 or RPA4798 or RPA4799.
- AH2 + 2-methylbut-2-enoyl-CoA <-> 2-methylbutanoyl-CoA + an oxidized electron acceptor in the intracellular. (S)-2-methylbutanoyl-CoA:acceptor 2,3-oxidoreductase (EC 1.3.8.1, 1.3.8.7, 1.3.99.12, 1.3.99.2, 1.3.99.3), encoded by RPA0480 or RPA0481 or RPA0740 or RPA0780 or RPA0816 or RPA0995 or RPA1236 or RPA1612 or RPA1699 or RPA1708 or RPA1709 or RPA1710 or RPA1762 or RPA2137 or RPA3289 or RPA4002 or RPA4553 or RPA4598 or RPA4798 or RPA4799.